EMBL GEMs Fenollaria timonensis GD5: Butanoate metabolism
Organism: Fenollaria timonensis GD5
3 reactions and 1 gene.
The model file names no subsystems; reactions are grouped by the subsystem or pathway that their identifiers have in BiGG, VMH, KEGG or MetaCyc, so a group may be only a fragment of its pathway.

reaction | equation | compartment | EC | gene rule | PMID
Butyrate kinase | ATP + Butyrate (n-C4:0) => ADP + Butanoyl phosphate | cytosol | 2.7.2.7 | - | -
Phosphate butyryltransferase | Butanoyl-CoA + Phosphate <=> Coenzyme A + Butanoyl phosphate | cytosol | 2.3.1.19 | WP_058259312.1 | -
HCO3 equilibration reaction | CO2 + H2O <=> H+ + Bicarbonate | cytosol | 4.2.1.1 | none (spontaneous) | -